# De Novo Triacylglycerol Biosynthesis TG(16:0/18:4(6Z,9Z,12Z,15Z)/18:0) (SMP0018121, PW018996)

Organism: Homo sapiens
Category: Metabolite Pathway / Metabolic

## Reactions and transport
1. NADH + Dihydroxyacetone phosphate + Hydrogen Ion => NAD + Glycerol 3-phosphate; catalysed by Glycerol-3-phosphate dehydrogenase [NAD(+)], cytoplasmic (GPD1)
2. Palmityl-CoA + Glycerol 3-phosphate => Coenzyme A + LPA(16:0/0:0); catalysed by Glycerol-3-phosphate acyltransferase 1, mitochondrial (GPAM)
3. LPA(16:0/0:0) + Stearidonoyl-CoA => Coenzyme A + PA(16:0/18:4(6Z,9Z,12Z,15Z)); catalysed by 1-acyl-sn-glycerol-3-phosphate acyltransferase alpha (AGPAT1)
4. PA(16:0/18:4(6Z,9Z,12Z,15Z)) + Water => DG(16:0/18:4(6Z,9Z,12Z,15Z)/0:0) + Phosphate; catalysed by Phosphatidate phosphatase LPIN1 (LPIN1)
5. DG(16:0/18:4(6Z,9Z,12Z,15Z)/0:0) + Stearoyl-CoA => Coenzyme A + TG(16:0/18:4(6Z,9Z,12Z,15Z)/18:0); catalysed by Diacylglycerol O-acyltransferase 1 (DGAT1)

## Linked pathways
Glycolysis via Dihydroxyacetone phosphate

## Proteins
Glycerol-3-phosphate acyltransferase 1, mitochondrial (GPAM, Q9HCL2); Glycerol-3-phosphate dehydrogenase [NAD(+)], cytoplasmic (GPD1, P21695); 1-acyl-sn-glycerol-3-phosphate acyltransferase alpha (AGPAT1, Q99943); Diacylglycerol O-acyltransferase 1 (DGAT1, O75907); Phosphatidate phosphatase LPIN1 (LPIN1, Q14693)

## Metabolites
Coenzyme A; DG(16:0/18:4(6Z,9Z,12Z,15Z)/0:0); Dihydroxyacetone phosphate; Glycerol 3-phosphate; Hydrogen Ion; LPA(16:0/0:0); NAD; NADH; PA(16:0/18:4(6Z,9Z,12Z,15Z)); Palmityl-CoA; Phosphate; Stearidonoyl-CoA; Stearoyl-CoA; TG(16:0/18:4(6Z,9Z,12Z,15Z)/18:0); Water

## Description
A triglyceride (TG, triacylglycerol, TAG, or triacylglyceride) is an ester derived from glycerol and three fatty acids. Triglycerides are the main constituents of body fat in humans and other animals, as well as vegetable fat. They are also present in the blood to enable the bidirectional transference of adipose fat and blood glucose from the liver, and are a major component of human skin oils. (Wikipedia) De novo biosynthesis of triglycerides is also known as the phosphatidic acid pathway, and it is mainly associated with the liver and adipose tissue. All membrane-localized enzymes are coloured dark green in the image. First, dihydroxyacetone phosphate (or glycerone phosphate) from glycolysis is used by the cytosolic enzyme glycerol-3-phosphate dehydrogenase [NAD(+)] to synthesize sn-glycerol 3-phosphate. Second, the mitochondrial outer membrane enzyme glycerol-3-phosphate acyltransferase esterifies an acyl-group to the sn-1 position of sn-glycerol 3-phosphate to form 1-acyl-sn-glycerol 3-phosphate (lysophosphatidic acid or LPA). The next three steps are localized to the endoplasmic reticulum membrane. The enzyme 1-acyl-sn-glycerol-3-phosphate acyltransferase converts LPA into phosphatidic acid (1,2-diacyl-sn-glycerol 3-phosphate) by esterifying an acyl-group to the sn-2 position of the glycerol backbone. Next, magnesium-dependent phosphatidate phosphatase catalyzes the conversion of phosphatidic acid into diacylglycerol. Last, the enzyme diacylglycerol O-acyltransferase synthesizes triacylglycerol from diacylglycerol and a fatty acyl-CoA.

## References
PMID 18238778, PMID 21873652, PMID 16214399, PMID 8944226, PMID 24549054, PMID 7772607, PMID 14702039, PMID 17974005